# Cardiolipin Biosynthesis CL(i-12:0/a-17:0/i-21:0/i-13:0)[rac] (SMP0367825)

Organism: Homo sapiens
Category: Metabolite Pathway / Metabolic

## Reactions among these elements
1. Dihydroxyacetone phosphate + NADH => Glycerol 3-phosphate + NAD; catalysed by Glycerol-3-phosphate dehydrogenase [NAD(+)], cytoplasmic (GPD1)
2. Isododecanoyl-CoA + Glycerol 3-phosphate => Coenzyme A + LysoPA(i-12:0/0:0); catalysed by Glycerol-3-phosphate acyltransferase (GPAM)
3. LysoPA(i-12:0/0:0) + Anteisoheptadecanoyl-CoA => PA(i-12:0/a-17:0) + Coenzyme A; catalysed by 1-Acyl-sn-glycerol-3-phosphate acyltransferase epsilon (AGPAT5)
4. Cytidine triphosphate + PA(i-12:0/a-17:0) => Pyrophosphate + CDP-DG(i-12:0/a-17:0); catalysed by Phosphatidate cytidylyltransferase 2 (CDS2)
5. CDP-DG(i-12:0/a-17:0) + Glycerol 3-phosphate => PGP(i-12:0/a-17:0) + Cytidine monophosphate; catalysed by CDP-diacylglycerol--glycerol-3-phosphate 3-phosphatidyltransferase, mitochondrial (PGS1)

## Proteins
Glycerol-3-phosphate dehydrogenase [NAD(+)], cytoplasmic (GPD1, P21695); 1-Acyl-sn-glycerol-3-phosphate acyltransferase epsilon (AGPAT5, Q9NUQ2); Phosphatidate cytidylyltransferase 2 (CDS2, O95674); CDP-diacylglycerol--glycerol-3-phosphate 3-phosphatidyltransferase, mitochondrial (PGS1, Q32NB8); Phosphatidylglycerophosphatase and protein-tyrosine phosphatase 1 (PTPMT1, Q8WUK0); Cardiolipin synthase (CRLS1, Q9UJA2); Glycerol-3-phosphate acyltransferase

## Genes in the diagram
GPAM

## Metabolites
Anteisoheptadecanoyl-CoA; CDP-DG(i-12:0/a-17:0); CDP-DG(i-21:0/i-13:0); Coenzyme A; Cytidine monophosphate; Cytidine triphosphate; Dihydroxyacetone phosphate; Glycerol 3-phosphate; Hydrogen Ion; Isododecanoyl-CoA; LysoPA(i-12:0/0:0); NAD; NADH; PA(i-12:0/a-17:0); PG(16:0/16:0); PGP(i-12:0/a-17:0); Phosphate; Pyrophosphate; Water

## Description
Cardiolipin (CL) is an important component of the inner mitochondrial membrane where it constitutes about 20% of the total lipid composition. It is essential for the optimal function of numerous enzymes that are involved in mitochondrial energy metabolism (Wikipedia). Cardiolipin biosynthesis occurs mainly in the mitochondria, but there also exists an alternative synthesis route for CDP-diacylglycerol that takes place in the endoplasmic reticulum. This second route may supplement this pathway. All membrane-localized enzymes are coloured dark green in the image. First, dihydroxyacetone phosphate (or glycerone phosphate) from glycolysis is used by the cytosolic enzyme glycerol-3-phosphate dehydrogenase [NAD(+)] to synthesize sn-glycerol 3-phosphate. Second, the mitochondrial outer membrane enzyme glycerol-3-phosphate acyltransferase esterifies an acyl-group to the sn-1 position of sn-glycerol 3-phosphate to form 1-acyl-sn-glycerol 3-phosphate (lysophosphatidic acid or LPA). Third, the enzyme 1-acyl-sn-glycerol-3-phosphate acyltransferase converts LPA into phosphatidic acid (PA or 1,2-diacyl-sn-glycerol 3-phosphate) by esterifying an acyl-group to the sn-2 position of the glycerol backbone. PA is then transferred to the inner mitochondrial membrane to continue cardiolipin synthesis. Fourth, magnesium-dependent phosphatidate cytidylyltransferase catalyzes the conversion of PA into CDP-diacylglycerol. Fifth, CDP-diacylglycerol--glycerol-3-phosphate 3-phosphatidyltransferase synthesizes phosphatidylglycerophosphate (PGP). Sixth, phosphatidylglycerophosphatase and protein-tyrosine phosphatase dephosphorylates PGP to form phosphatidylglycerol (PG). Last, cardiolipin synthase catalyzes the synthesis of cardiolipin by transferring a phosphatidyl group from a second CDP-diacylglycerol to PG. It requires a divalent metal cation cofactor.

## References
PMID 16678169, PMID 21173190, PMID 22409430, PMID 16460752, PMID 24549054, PMID 7772607, PMID 14702039, PMID 17974005